Path2Models BMID000000141604: Carbon fixation in photosynthetic organisms
Organism: Salinispora tropica (strain ATCC BAA-916 / DSM 44818 / CNB-440)
21 reactions and 34 genes.
The model assigns no subsystems; reactions are grouped by the KEGG pathway of their KEGG reaction, so a group may be only a fragment of its pathway. Arrows are two-way because the pipeline did not curate directions.

1. D-fructose-1,6-bisphosphate D-glyceraldehyde-3-phosphate-lyase (glycerone-phosphate-forming) (MNXR2184_i), EC 4.1.2.13
   D-fructofuranose 1,6-bisphosphate(4-) ⇌ D-glyceraldehyde 3-phosphate + glycerone phosphate  (intracellular)
   Genes: fbaA [Strop_0130] or STROP_RS20975 [Strop_4157] or MetaCyc_GI49_134_MONOMER or MetaCyc_GI49_4212_MONOMER

2. D-glyceraldehyde-3-phosphate:NAD+ oxidoreductase (phosphorylating) (MNXR2549_i), EC 1.2.1.12, 1.2.1.13, 1.2.1.59
   H(+) + NADH(2-) + 3-phosphonato-D-glyceroyl phosphate(4-) ⇌ D-glyceraldehyde 3-phosphate + NAD(+) + phosphate  (intracellular)
   Genes: gap [Strop_3098] or MetaCyc_GI49_3133_MONOMER

3. D-glyceraldehyde-3-phosphate aldose-ketose-isomerase (MNXR5115_i), EC 5.3.1.1
   glycerone phosphate ⇌ D-glyceraldehyde 3-phosphate  (intracellular)
   Genes: tpiA [Strop_3096] or MetaCyc_GI49_3131_MONOMER

4. Sedoheptulose-7-phosphate:D-glyceraldehyde-3-phosphate glycolaldehyde transferase (MNXR56324_i), EC 2.2.1.1
   sedoheptulose 7-phosphate(2-) + D-glyceraldehyde 3-phosphate ⇌ D-xylulose 5-phosphate(2-) + D-ribose 5-phosphate  (intracellular)
   Genes: tkt [Strop_3089] or STROP_RS22580 [Strop_4472] or MetaCyc_GI49_3124_MONOMER

5. D-ribose-5-phosphate aldose-ketose-isomerase (MNXR55894_i), EC 5.3.1.20, 5.3.1.6
   D-ribulose 5-phosphate(2-) ⇌ D-ribose 5-phosphate  (intracellular)
   Genes: STROP_RS17665 [Strop_3514] or MetaCyc_GI49_3559_MONOMER

6. D-Ribulose-5-phosphate 3-epimerase (MNXR4653_i), EC 5.1.3.1
   D-xylulose 5-phosphate(2-) ⇌ D-ribulose 5-phosphate(2-)  (intracellular)
   Genes: rpe [Strop_1872] or MetaCyc_GI49_1902_MONOMER

7. D-Fructose 6-phosphate:D-glyceraldehyde-3-phosphate glycolaldehyde transferase (MNXR35646_i), EC 2.2.1.1
   D-xylulose 5-phosphate(2-) + D-erythrose 4-phosphate(2-) ⇌ D-glyceraldehyde 3-phosphate + beta-D-fructofuranose 6-phosphate(2-)  (intracellular)
   Genes: tkt [Strop_3089] or STROP_RS22580 [Strop_4472] or MetaCyc_GI49_3124_MONOMER

8. D-Xylulose 5-phosphate D-glyceraldehyde-3-phosphate-lyase (adding phosphate; acetyl-phosphate-forming) (MNXR5894_i), EC 4.1.2.22, 4.1.2.9
   H2O + acetyl phosphate(2-) + D-glyceraldehyde 3-phosphate ⇌ D-xylulose 5-phosphate(2-) + phosphate  (intracellular)
   Genes: STROP_RS07985 [Strop_1582] or MetaCyc_GI49_1611_MONOMER

9. D-glyceraldehyde-3-phosphate:NADP+ oxidoreductase (phosphorylating) (MNXR2550_i), EC 1.2.1.13, 1.2.1.59
   H(+) + 3-phosphonato-D-glyceroyl phosphate(4-) + NADPH ⇌ NADP(+) + D-glyceraldehyde 3-phosphate + phosphate  (intracellular)
   Genes: gap [Strop_3098]

10. (S)-malate:NADP+ oxidoreductase (MNXR3468_i), EC 1.1.1.299, 1.1.1.82
   H(+) + oxaloacetate + NADPH ⇌ NADP(+) + (S)-malate  (intracellular)
   Genes: STROP_RS19080 [Strop_3794] or MetaCyc_GI49_3843_MONOMER

11. (S)-malate:NAD+ oxidoreductase (MNXR3464_i), EC 1.1.1.299, 1.1.1.37, 1.1.1.38
   H(+) + NADH(2-) + oxaloacetate ⇌ NAD(+) + (S)-malate  (intracellular)
   Genes: STROP_RS19080 [Strop_3794] or MetaCyc_GI49_3886_MONOMER

12. (S)-malate:NAD+ oxidoreductase (decarboxylating) (MNXR3470_i), EC 1.1.1.38, 1.1.1.39, 1.1.1.40, 4.1.1.3
   NAD(+) + (S)-malate ⇌ NADH(2-) + CO(2) + pyruvate  (intracellular)
   Genes: STROP_RS07275 [Strop_1448] or STROP_RS18570 [Strop_3695] or MetaCyc_GI49_3843_MONOMER or MetaCyc_GI49_1472_MONOMER or MetaCyc_GI49_3742_MONOMER

13. phosphate:oxaloacetate carboxy-lyase (adding phosphate;phosphoenolpyruvate-forming) (MNXR4381_i), EC 4.1.1.31
   H(+) + oxaloacetate + phosphate ⇌ CO(2) + H2O + phosphoenolpyruvate  (intracellular)
   Genes: ppc [Strop_0883] or STROP_RS04365 [Strop_0861]

14. ATP:oxaloacetate carboxy-lyase (transphosphorylating;phosphoenolpyruvate-forming) (MNXR4383_i), EC 4.1.1.49
   CO(2) + ADP + phosphoenolpyruvate ⇌ ATP + oxaloacetate  (intracellular)
   Genes: STROP_RS04365 [Strop_0861] or ppc [Strop_0883]

15. (S)-Malate:NADP+ oxidoreductase(oxaloacetate-decarboxylating) (MNXR3471_i), EC 1.1.1.38, 1.1.1.39, 1.1.1.40, 4.1.1.3
   CO(2) + pyruvate + NADPH ⇌ NADP(+) + (S)-malate  (intracellular)
   Genes: MetaCyc_GI49_3843_MONOMER

16. ATP:pyruvate,phosphate phosphotransferase (MNXR4389_i), EC 2.7.9.1
   pyruvate + ATP + phosphate ⇌ H(+) + diphosphate(3-) + AMP + phosphoenolpyruvate  (intracellular)
   Genes: ppdK [Strop_3429] or MetaCyc_GI49_3469_MONOMER

17. L-Alanine:2-oxoglutarate aminotransferase (MNXR32635_i), EC 2.6.1.2
   pyruvate + L-glutamate ⇌ 2-oxoglutarate + L-alanine zwitterion  (intracellular)
   Genes: ald [Strop_1923]

18. D-Fructose-1,6-bisphosphate 1-phosphohydrolase (MNXR39683_i), EC 3.1.3.11
   H2O + D-fructofuranose 1,6-bisphosphate(4-) ⇌ beta-D-fructofuranose 6-phosphate(2-) + phosphate  (intracellular)
   Genes: glpX [Strop_0875] or STROP_RS16365 [Strop_3267] or MetaCyc_GI49_889_MONOMER

19. D-fructose-6-phosphate D-erythrose-4-phosphate-lyase (adding phosphate; acetyl-phosphate-forming) (MNXR37112_i), EC 4.1.2.22, 4.1.2.9
   H2O + D-erythrose 4-phosphate(2-) + acetyl phosphate(2-) ⇌ beta-D-fructofuranose 6-phosphate(2-) + phosphate  (intracellular)
   Genes: MetaCyc_GI49_1611_MONOMER

20. Sedoheptulose 1,7-bisphosphate D-glyceraldehyde-3-phosphate-lyase (MNXR2186_i), EC 4.1.2.-, 4.1.2.13
   D-erythrose 4-phosphate(2-) + glycerone phosphate ⇌ sedoheptulose 1,7-bisphosphate(4-)  (intracellular)
   Genes: fbaA [Strop_0130] or STROP_RS20975 [Strop_4157]

21. ATP:3-phospho-D-glycerate 1-phosphotransferase (MNXR4189_i), EC 2.7.2.3
   3-phosphonato-D-glyceroyl phosphate(4-) + ADP ⇌ 3-phospho-D-glycerate + ATP  (intracellular)
   Genes: STROP_RS25425 [Strop_3097] or MetaCyc_GI49_3132_MONOMER

Genes: fbaA, STROP_RS20975, MetaCyc_GI49_134_MONOMER, MetaCyc_GI49_4212_MONOMER, gap, MetaCyc_GI49_3133_MONOMER, tpiA, MetaCyc_GI49_3131_MONOMER, glpX, STROP_RS16365, MetaCyc_GI49_889_MONOMER, STROP_RS25425, MetaCyc_GI49_3132_MONOMER, STROP_RS19080, MetaCyc_GI49_3886_MONOMER, tkt, STROP_RS22580, MetaCyc_GI49_3124_MONOMER, STROP_RS17665, MetaCyc_GI49_3559_MONOMER, rpe, MetaCyc_GI49_1902_MONOMER, STROP_RS07985, MetaCyc_GI49_1611_MONOMER, ppc, STROP_RS04365, ppdK, MetaCyc_GI49_3469_MONOMER, STROP_RS07275, STROP_RS18570, MetaCyc_GI49_3843_MONOMER, MetaCyc_GI49_1472_MONOMER, MetaCyc_GI49_3742_MONOMER, ald